One subsystem of Setaria_italica_SEED_model (dengxiao01/model_contorl), a genome-scale metabolic model of Setaria italica: 14 reactions and 12 genes.
The model file names no subsystems; reactions are grouped by the subsystem or pathway that their identifiers have in BiGG, VMH, KEGG or MetaCyc, so a group may be only a fragment of its pathway.

- NADP + Tetrahydrofolate ⇌ NADPH + H+ + Dihydrofolate in the cytosol_0. 5,6,7,8-Tetrahydrofolate:NADP+ oxidoreductase (EC 1.5.1.3), encoded by Si029497m or Si026222m.
- NADP + Tetrahydrofolate ⇌ NADPH + H+ + Dihydrofolate in the mitochondria_0. 5,6,7,8-Tetrahydrofolate:NADP+ oxidoreductase (EC 1.5.1.3), encoded by Si029497m or Si026222m.
- ATP + Formate + Tetrahydrofolate ⇌ ADP + Phosphate + 10-Formyltetrahydrofolate in the cytosol_0. Formate:tetrahydrofolate ligase (ADP-forming) (EC 6.3.4.3), encoded by Si029051m.
- H2O + 5-10-Methenyltetrahydrofolate ⇌ H+ + 10-Formyltetrahydrofolate in the cytosol_0. 5,10-Methenyltetrahydrofolate 5-hydrolase(decyclizing) (EC 3.5.4.9), encoded by Si022846m or Si017559m or Si030127m.
- NADP + 5-10-Methylenetetrahydrofolate ⇌ NADPH + 5-10-Methenyltetrahydrofolate in the stroma_0. 5,10-methylenetetrahydrofolate:NADP+ oxidoreductase (EC 1.5.1.5), encoded by Si022846m or Si017559m or Si030127m.
- H2O + 5-10-Methenyltetrahydrofolate ⇌ H+ + 10-Formyltetrahydrofolate in the stroma_0. 5,10-Methenyltetrahydrofolate 5-hydrolase(decyclizing) (EC 3.5.4.9), encoded by Si022846m or Si017559m or Si030127m.
- H2O + 5-10-Methenyltetrahydrofolate ⇌ H+ + 5-Formyltetrahydrofolate in the stroma_0. S Aminomethyldihydrolipoylprotein 6S tetrahydrofolate aminomethyltransferase ammonia forming d0 (EC 2.1.2.10), encoded by Si035240m or Si026132m or Si000781m or Si001011m or Si021684m.
- NADP + 5-10-Methylenetetrahydrofolate ⇌ NADPH + 5-10-Methenyltetrahydrofolate in the mitochondria_0. 5,10-methylenetetrahydrofolate:NADP+ oxidoreductase (EC 1.5.1.5), encoded by Si022846m or Si017559m or Si030127m.
- H2O + 5-10-Methenyltetrahydrofolate ⇌ H+ + 10-Formyltetrahydrofolate in the mitochondria_0. 5,10-Methenyltetrahydrofolate 5-hydrolase(decyclizing) (EC 3.5.4.9), encoded by Si022846m or Si017559m or Si030127m.
- H2O + 5-10-Methenyltetrahydrofolate ⇌ H+ + 5-Formyltetrahydrofolate in the mitochondria_0. S Aminomethyldihydrolipoylprotein 6S tetrahydrofolate aminomethyltransferase ammonia forming m0 (EC 2.1.2.10), encoded by Si035240m or Si026132m or Si000781m or Si001011m or Si021684m.
- ATP + 5-Formyltetrahydrofolate → ADP + Phosphate + 5-10-Methenyltetrahydrofolate in the mitochondria_0. 5-Formyltetrahydrofolate cyclo-ligase (ADP-forming) (EC 6.3.3.2), encoded by unknown gene.
- NAD + 5-Methyltetrahydrofolate ⇌ NADH + H+ + 5-10-Methylenetetrahydrofolate in the cytosol_0. 5-methyltetrahydrofolate:NAD+ oxidoreductase (EC 1.5.1.20), encoded by Si040282m.
- NADP + 5-10-Methylenetetrahydrofolate ⇌ NADPH + 5-10-Methenyltetrahydrofolate in the cytosol_0. 5,10-methylenetetrahydrofolate:NADP+ oxidoreductase (EC 1.5.1.5), encoded by Si022846m or Si017559m or Si030127m.
- H2O + 5-10-Methenyltetrahydrofolate ⇌ H+ + 5-Formyltetrahydrofolate in the cytosol_0. S Aminomethyldihydrolipoylprotein 6S tetrahydrofolate aminomethyltransferase ammonia forming (EC 2.1.2.10), encoded by Si035240m or Si026132m or Si000781m or Si001011m or Si021684m.

Genes: Si029497m, Si026222m, Si029051m, Si022846m, Si017559m, Si030127m, Si035240m, Si026132m, Si000781m, Si001011m, Si021684m, Si040282m

Subsystem: One carbon pool by folate